Pantothenate and CoA biosynthesis in Thioploca ingrica
Subsystem of KBase model GCF_000828835.1, a genome-scale metabolic model of Thioploca ingrica. It holds 11 reactions and 9 genes.
The model file names no subsystems; reactions are grouped by the subsystem or pathway that their identifiers have in BiGG, VMH, KEGG or MetaCyc, so a group may be only a fragment of its pathway.

1. CoA:apo-[acyl-carrier-protein] pantetheinephosphotransferase (rxn06023_c0), EC 2.7.8.-, 2.7.8.7
   CoA + apo-ACP <=> Adenosine 3-5-bisphosphate + ACP  (cytosol)
   Genes: THII_RS10710

2. ATP:pantothenate 4'-phosphotransferase (rxn12510_c0), EC 2.7.1.33
   ATP + PAN <=> ADP + H+ + 4-phosphopantothenate  (cytosol)
   Genes: THII_RS19370

3. (R)-4'-Phosphopantothenate:L-cysteine ligase (rxn09177_c0), EC 6.3.2.5
   CTP + L-Cysteine + 4-phosphopantothenate => PPi + CMP + 2 H+ + (R)-4'-Phosphopantothenoyl-L-cysteine  (cytosol)
   Genes: THII_RS04600

4. N-[(R)-4'-Phosphopantothenoyl]-L-cysteine carboxy-lyase (rxn02341_c0), EC 4.1.1.36
   H+ + (R)-4'-Phosphopantothenoyl-L-cysteine => CO2 + Phosphopantetheine  (cytosol)
   Genes: THII_RS04600

5. ATP:pantetheine-4'-phosphate adenylyltransferase (rxn02175_c0), EC 2.7.7.3
   ATP + Phosphopantetheine <=> PPi + Dephospho-CoA  (cytosol)
   Genes: THII_RS00775

6. ATP:dephospho-CoA 3'-phosphotransferase (rxn00100_c0), EC 2.7.1.24
   ATP + Dephospho-CoA => ADP + CoA + H+  (cytosol)
   Genes: THII_RS09765

7. (R)-4'-Phosphopantothenate:L-cysteine ligase (rxn12512_c0), EC 6.3.2.5, 6.3.2.51
   ATP + L-Cysteine + 4-phosphopantothenate => PPi + AMP + 2 H+ + (R)-4'-Phosphopantothenoyl-L-cysteine  (cytosol)
   Genes: THII_RS04600

8. (R)-Pantoate:NADP+ 2-oxidoreductase (rxn01790_c0), EC 1.1.1.169
   NADP + Pantoate <=> NADPH + H+ + 2-Dehydropantoate  (cytosol)
   Genes: THII_RS11490 or THII_RS09245

9. 5,10-Methylenetetrahydrofolate:3-methyl-2-oxobutanoate hydroxymethyltransferase (rxn00912_c0), EC 2.1.2.11
   H2O + 3-Methyl-2-oxobutanoate + 5-10-Methylenetetrahydrofolate <=> Tetrahydrofolate + 2-Dehydropantoate  (cytosol)
   Genes: THII_RS07680

10. 2,3-Dihydroxy-3-methylbutanoate:NADP+ oxidoreductase (isomerizing) (rxn02186_c0), EC 1.1.1.86
   NADPH + H+ + ALCTT <=> NADP + 2,3-Dihydroxy-isovalerate  (cytosol)
   Genes: THII_RS11490

11. 2,3-Dihydroxy-3-methylbutanoate hydro-lyase (rxn00898_c0), EC 4.2.1.9
   2,3-Dihydroxy-isovalerate => H2O + 3-Methyl-2-oxobutanoate  (cytosol)
   Genes: THII_RS11985

Genes: THII_RS04600, THII_RS11985, THII_RS09765, THII_RS00775, THII_RS10710, THII_RS19370, THII_RS11490, THII_RS09245, THII_RS07680